One subsystem of AGORA2 Staphylococcus aureus A9719, a genome-scale metabolic model of Staphylococcus aureus A9719, version 2.01: 21 reactions and 25 genes.

- Aminoacetaldehyde + Water + Nicotinamide adenine dinucleotide <=> Glycine + 2 proton + Nicotinamide adenine dinucleotide - reduced in the cytosol. aldehyde dehydrogenase (aminoacetaldehyde, nad[c]) (EC 1.2.1.3), encoded by SAMG_RS18065 or SAMG_RS13070. MetaNetX MNXR27865.
- Carbon dioxide + Nicotinamide adenine dinucleotide - reduced + Succinyl-CoA => 2-Oxoglutarate + Coenzyme A + Nicotinamide adenine dinucleotide in the cytosol. 2-Oxogluterate synthase (EC 1.2.4.2, 1.8.1.4, 2.3.1.61), encoded by SAMG_RS10730 or SAMG_RS10725. MetaNetX MNXR595.
- D-Glyceraldehyde + proton + Nicotinamide adenine dinucleotide - reduced <=> Glycerol + Nicotinamide adenine dinucleotide in the cytosol. alcohol dehydrogenase (glycerol) (EC 1.1.1.1), encoded by SAMG_RS09820 or SAMG_RS13560. MetaNetX MNXR68334.
- glycerone + Phosphoenolpyruvate => Dihydroxyacetone phosphate + Pyruvate in the cytosol. Dihydroxyacetone phosphotransferase (EC 2.7.1.121), encoded by SAMG_RS07980 or SAMG_RS07980 or SAMG_RS07985 or SAMG_RS07990. MetaNetX MNXR1539.
- D-lactate + Nicotinamide adenine dinucleotide <=> proton + Nicotinamide adenine dinucleotide - reduced + Pyruvate in the cytosol. D-Lactate Dehydrogenase (EC 1.1.1.28), encoded by SAMG_RS08185 or SAMG_RS18320. Rhea 16372; KEGG R00704; MetaNetX MNXR101037.
- Coenzyme A + Pyruvate => Acetyl-CoA + Formate in the cytosol. pyruvate formate lyase (EC 2.3.1.54), encoded by SAMG_RS13940 or SAMG_RS13945. MetaNetX MNXR4175.
- Acetaldehyde + Coenzyme A + Nicotinamide adenine dinucleotide <=> Acetyl-CoA + proton + Nicotinamide adenine dinucleotide - reduced in the cytosol. acetaldehyde dehydrogenase (acetylating) (EC 1.2.1.10), encoded by SAMG_RS13560. MetaNetX MNXR353.
- Acetyl-CoA + Carboxybiotin-carboxyl-carrier protein => Holocarboxylase (biotin covalent bound to Lys residue of apoC) + Malonyl-CoA in the cytosol. Acetyl-CoA:carbon-dioxide ligase (ADP-forming) (EC 6.4.1.2), encoded by SAMG_RS17615 and SAMG_RS17620. MetaNetX MNXR48676.
- Acetyl-CoA + hydrogenphosphate <=> Acetyl phosphate + Coenzyme A in the cytosol. phosphotransacetylase (EC 2.3.1.8), encoded by SAMG_RS09735. MetaNetX MNXR4502.
- Acetate + ATP <=> Acetyl phosphate + ADP in the cytosol. acetate kinase (EC 2.7.2.1), encoded by SAMG_RS17565. MetaNetX MNXR390.
- Acetyl phosphate + Water => Acetate + proton + hydrogenphosphate in the cytosol. acylphosphatase (2) (EC 3.6.1.7), encoded by SAMG_RS10685. MetaNetX MNXR461.
- Water + Pyruvate + Ubiquinone-8 => Acetate + Carbon dioxide + Ubiquinol-8 in the cytosol. pyruvate oxidase (EC 1.2.2.2), encoded by SAMG_RS08085 or SAMG_RS08085. MetaNetX MNXR55841.
- proton + Pyruvate => Acetaldehyde + Carbon dioxide in the cytosol. pyruvate decarboxylase (EC 4.1.1.1), encoded by SAMG_RS13755. MetaNetX MNXR4550.
- Water + (R)-S-lactoylglutathionate(1-) => Reduced glutathione + proton + D-lactate in the cytosol. Hydroxyacylglutathione Hydrolase (EC 3.1.2.6), encoded by SAMG_RS08710. Rhea 25248; KEGG R01736; MetaNetX MNXR100353.
- 2 Ferricytochrome c + D-lactate => 2 Ferrocytochrome C + 2 proton + Pyruvate in the cytosol. D-Lactate dehydrogenase irreversible (EC 1.1.2.4, 1.1.2.5), encoded by SAMG_RS08185 or SAMG_RS18320. MetaNetX MNXR68632.
- D-lactate + Ubiquinone-8 => Pyruvate + Ubiquinol-8 in the cytosol. D-lactate dehydrogenase (EC 1.1.2.4), encoded by SAMG_RS08185 or SAMG_RS18320. MetaNetX MNXR69308.
- Water + (S)-lactaldehyde + Nicotinamide adenine dinucleotide => 2 proton + L-lactate + Nicotinamide adenine dinucleotide - reduced in the cytosol. Lactaldehyde Dehydrogenase (EC 1.2.1.22), encoded by SAMG_RS13655. Rhea 14280; KEGG R01446; MetaNetX MNXR101018.
- 2 Ferricytochrome c + L-lactate => 2 Ferrocytochrome C + 2 proton + Pyruvate in the cytosol. L-Lactate dehydrogenase, irreversible, encoded by SAMG_RS08385 or SAMG_RS14015.
- L-lactate + Ubiquinone-8 => Pyruvate + Ubiquinol-8 in the cytosol. L-Lactate dehydrogenase (ubiquinone) (EC 1.1.2.3), encoded by SAMG_RS14015 or SAMG_RS08385. MetaNetX MNXR55668.
- L-lactate + Menaquinone 8 => Menaquinol 8 + Pyruvate in the cytosol. L-Lactate dehydrogenase (menaquinone) (EC 1.1.2.3), encoded by SAMG_RS08385 or SAMG_RS14015. MetaNetX MNXR69304.
- L-malate + Nicotinamide adenine dinucleotide phosphate => Carbon dioxide + Nicotinamide adenine dinucleotide phosphate - reduced + Pyruvate in the cytosol. Malic Enzyme (NADP) (EC 1.1.1.40), encoded by SAMG_RS17610. Rhea 18256; KEGG R00216; MetaNetX MNXR101443.

Subsystem: Pyruvate metabolism